One subsystem of AGORA2 Escherichia coli BCE034 MS 14, a genome-scale metabolic model of Escherichia coli BCE034 MS 14, version 2.01: 29 reactions and 35 genes.

- chorismate + L-glutamine → 4-amino-4-deoxychorismate + L-glutamate in the cytosol. 4-amino-4-deoxychorismate synthase (EC 2.6.1.85), encoded by 1116118.3.2402_22.peg or 1116118.3.4107_21.peg.
- 4-amino-4-deoxychorismate → 4-Aminobenzoate + proton + Pyruvate in the cytosol. 4-aminobenzoate synthase (EC 4.1.3.38), encoded by 1116118.3.1476.peg.
- 2-Amino-4-hydroxy-6-hydroxymethyl-7,8-dihydropteridine + 4-Aminobenzoate → Dihydropteroate + Water in the cytosol. dihydropteroate synthase (EC 2.5.1.15), encoded by (WP_000764731.1 or ECBCE034MS14_RS06380) or WP_000445231.1.
- ATP + Dihydropteroate + L-glutamate → ADP + 7,8-Dihydrofolate + proton + hydrogenphosphate in the cytosol. dihydrofolate synthase (EC 6.3.2.12), encoded by 1116118.3.2877_11_19.peg.
- 7,8-Dihydrofolate + Nicotinamide adenine dinucleotide phosphate ⇌ Folate + Nicotinamide adenine dinucleotide phosphate - reduced in the cytosol. dihydrofolate reductase (EC 1.5.1.3), encoded by ECBCE034MS14_RS14780 or (ECBCE034MS14_RS23500 or WP_000624375.1 or ECBCE034MS14_RS28275).
- 7,8-Dihydrofolate + proton + Nicotinamide adenine dinucleotide phosphate - reduced ⇌ Nicotinamide adenine dinucleotide phosphate + 5,6,7,8-Tetrahydrofolate in the cytosol. Dihydrofolate Reductase (EC 1.5.1.3), encoded by 1116118.3.262_12.peg or 1116118.3.263_12.peg.
- 5-formyltetrahydrofolate(2-) + L-glutamate ⇌ proton + N-Formyl-L-glutamate + 5,6,7,8-Tetrahydrofolate in the cytosol. 5-Formyltetrahydrofolate:L-glutamate N-formiminotransferase, encoded by ECBCE034MS14_RS22585 or WP_000004432.1.
- ATP + L-glutamate + 5,6,7,8-Tetrahydrofolate → ADP + proton + hydrogenphosphate + Tetrahydrofolyl-[Glu](2) in the cytosol. TetrahydrofolateL-glutamate gamma-ligase (ADP-forming) (EC 6.3.2.17), encoded by 1116118.3.2877_11_19.peg.
- 5-Formiminotetrahydrofolate + L-glutamate ⇌ N-Formimidoyl-L-glutamate + proton + 5,6,7,8-Tetrahydrofolate in the cytosol. Glutamate formiminotransferase (EC 2.1.2.5) @ Glutamate formyltransferase, encoded by ECBCE034MS14_RS22585 or WP_000004432.1.
- Glycine + Nicotinamide adenine dinucleotide + 5,6,7,8-Tetrahydrofolate → Carbon dioxide + 5,10-Methylenetetrahydrofolate + Nicotinamide adenine dinucleotide - reduced + Ammonium in the cytosol. Glycine Cleavage System (EC 2.1.2.10), encoded by WP_001028614.1 or ECBCE034MS14_RS10670.
- 5-Methyltetrahydrofolate + Nicotinamide adenine dinucleotide phosphate ⇌ 2 proton + 5,10-Methylenetetrahydrofolate + Nicotinamide adenine dinucleotide phosphate - reduced in the cytosol. methylenetetrahydrofolate reductase NADPH2 (EC 1.5.1.20), encoded by ECBCE034MS14_RS02570 or WP_000007523.1.
- 5,10-Methylenetetrahydrofolate + Nicotinamide adenine dinucleotide phosphate ⇌ 5,10-Methenyltetrahydrofolate + Nicotinamide adenine dinucleotide phosphate - reduced in the cytosol. Methylenetetrahydrofolate Dehydrogenase (NADP) (EC 1.5.1.5), encoded by ECBCE034MS14_RS21080 and ECBCE034MS14_RS21080.
- 5-formyltetrahydrofolate(2-) + proton ⇌ Water + 5,10-Methenyltetrahydrofolate in the cytosol. aminomethyltransferase, encoded by ECBCE034MS14_RS10670 or WP_001028614.1.
- Water + 5,10-Methenyltetrahydrofolate ⇌ 10-Formyltetrahydrofolate + proton in the cytosol. Methenyltetrahydrofolate Cyclohydrolase (EC 3.5.4.9), encoded by ECBCE034MS14_RS21080 and ECBCE034MS14_RS21080.
- 10-Formyltetrahydrofolate + ATP + 4 L-glutamate → 10-formyltetrahydrofolate-[Glu](5) + ADP + 3 Water + proton + hydrogenphosphate in the cytosol. Folylpolyglutamate Synthetase (10Fthf) (EC 6.3.2.17), encoded by ECBCE034MS14_RS11540 and ECBCE034MS14_RS11540.
- 10-Formyltetrahydrofolate + Water → Formate + proton + 5,6,7,8-Tetrahydrofolate in the cytosol. formyltetrahydrofolate deformylase (EC 3.5.1.10), encoded by ECBCE034MS14_RS17065 or WP_000555849.1.
- N2-Formyl-N1-(5-phospho-D-ribosyl)glycinamide + 2 proton + 5,6,7,8-Tetrahydrofolate ⇌ N1-(5-Phospho-D-ribosyl)glycinamide + Water + 5,10-Methenyltetrahydrofolate in the cytosol. rxn03005, encoded by WP_001028614.1 or ECBCE034MS14_RS10670.
- 2-Amino-4-hydroxy-6-hydroxymethyl-7,8-dihydropteridine diphosphate + 4-Aminobenzoate → Dihydropteroate + Diphosphate in the cytosol. dihydropteroate synthase (EC 2.5.1.15), encoded by 1116118.3.3995.peg.
- 7,8-dihydroneopterin 3-triphosphate(4-) + 3 Water → Dihydroneopterin + 2 proton + 3 hydrogenphosphate in the cytosol. alkaline phosphatase (Dihydroneopterin) (EC 3.1.3.1), encoded by WP_001180891.1 or WP_001351506.1 or ECBCE034MS14_RS21785.
- Dihydroneopterin → 2-Amino-4-hydroxy-6-hydroxymethyl-7,8-dihydropteridine + glycolaldehyde in the cytosol. dihydroneopterin aldolase (EC 4.1.2.25), encoded by 1116118.3.3859_7.peg.
- 2-Amino-4-hydroxy-6-hydroxymethyl-7,8-dihydropteridine + ATP → 2-Amino-4-hydroxy-6-hydroxymethyl-7,8-dihydropteridine diphosphate + AMP + proton in the cytosol. 2-amino-4-hydroxy-6-hydroxymethyldihydropteridine diphosphokinase (EC 2.7.6.3), encoded by 1116118.3.365.peg.
- meso-2,6-Diaminoheptanedioate + Water + Nicotinamide adenine dinucleotide phosphate ⇌ proton + L-2-Amino-6-oxopimelate + Nicotinamide adenine dinucleotide phosphate - reduced + Ammonium in the cytosol. Meso-diaminopimelate D-dehydrogenase (EC 1.4.1.16), encoded by 1116118.3.3534.peg.
- 7,8-dihydroneopterin 3-triphosphate(4-) + Water → Dihydroneopterin monophosphate + proton + Diphosphate in the cytosol. Dihydroneopterin triphosphate pyrophosphatase (EC 3.6.1.-), no gene assigned.
- Dihydroneopterin monophosphate + Water → Dihydroneopterin + hydrogenphosphate in the cytosol. Dihydroneopterin monophosphate dephosphorylase (EC 3.6.1.-), no gene assigned.
- 5-formyltetrahydrofolate(2-) + ATP → ADP + 5,10-Methenyltetrahydrofolate + hydrogenphosphate in the cytosol. 5-Formethyltetrahydrofolate Cyclo-Ligase (EC 6.3.3.2), encoded by ECBCE034MS14_RS07805 or WP_000192748.1.
- GTP + Water → Formamidopyrimidine nucleoside triphosphate in the cytosol. GTP 7, 8-8, 9-Dihydrolase (EC 3.5.4.16), encoded by ECBCE034MS14_RS12290 or (ECBCE034MS14_RS03935 or WP_001065695.1).
- Formamidopyrimidine nucleoside triphosphate + Water → 2,5-Diaminopyrimidine nucleoside triphosphate + Formate + proton in the cytosol. Formamidopyrimidine Nucleoside Triphosphate 7, 8-8, 9-Dihydrolase (EC 3.5.4.16), encoded by ECBCE034MS14_RS12290 or (ECBCE034MS14_RS03935 or WP_001065695.1).
- 2,5-Diaminopyrimidine nucleoside triphosphate → 2,5-Diamino-6-(5-triphosphoryl-3,4-trihydroxy-2-oxopentyl)- amino-4-oxopyrimidine in the cytosol. GTP 7, 8-8, 9-Dihydrolase (EC 3.5.4.16), encoded by ECBCE034MS14_RS12290 or (ECBCE034MS14_RS03935 or WP_001065695.1).
- 7,8-dihydroneopterin 3-triphosphate(4-) + Water → 2,5-Diamino-6-(5-triphosphoryl-3,4-trihydroxy-2-oxopentyl)- amino-4-oxopyrimidine in the cytosol. 2-Amino-4-Hydroxy-6- (Erythro-1, 2, 3-Trihydroxypropyl) Dihydropteridine Triphosphate 7, 8-8, 9-Dihydrolase (EC 3.5.4.16), encoded by ECBCE034MS14_RS12290 or (ECBCE034MS14_RS03935 or WP_001065695.1).

Subsystem: Folate metabolism